ecModel_batch (SysBioChalmers/EnzymeConstrained_humanModels): Oxidative phosphorylation
Organism: Homo sapiens
34 reactions and 99 genes.

- H2O + PPi -> pmet_HMR_3975 in the endoplasmic reticulum. (arm), encoded by LHPP or PPA2 or PRUNE1 or PPA1.
- pmet_HMR_3975 [endoplasmic reticulum] + 4.9759e-06 prot_Q9H008 [extracellular] -> H+ [endoplasmic reticulum] + 2 Pi [endoplasmic reticulum]. (No1), encoded by LHPP.
- pmet_HMR_3975 [endoplasmic reticulum] + 4.9759e-06 prot_Q9H2U2 [extracellular] -> H+ [endoplasmic reticulum] + 2 Pi [endoplasmic reticulum]. (No2), encoded by PPA2.
- pmet_HMR_3975 [endoplasmic reticulum] + 4.9759e-06 prot_Q86TP1 [extracellular] -> H+ [endoplasmic reticulum] + 2 Pi [endoplasmic reticulum]. (No3), encoded by PRUNE1.
- pmet_HMR_3975 [endoplasmic reticulum] + 4.9759e-06 prot_Q15181 [extracellular] -> H+ [endoplasmic reticulum] + 2 Pi [endoplasmic reticulum]. (No4), encoded by PPA1.
- H2O + PPi -> pmet_HMR_3977 in the cytosol. (arm), encoded by LHPP or PPA2 or PRUNE1 or PPA1.
- 4.9759e-06 prot_Q9H008 [extracellular] + pmet_HMR_3977 [cytosol] -> H+ [cytosol] + 2 Pi [cytosol]. (No1), encoded by LHPP.
- 4.9759e-06 prot_Q9H2U2 [extracellular] + pmet_HMR_3977 [cytosol] -> H+ [cytosol] + 2 Pi [cytosol]. (No2), encoded by PPA2.
- 4.9759e-06 prot_Q86TP1 [extracellular] + pmet_HMR_3977 [cytosol] -> H+ [cytosol] + 2 Pi [cytosol]. (No3), encoded by PRUNE1.
- 4.9759e-06 prot_Q15181 [extracellular] + pmet_HMR_3977 [cytosol] -> H+ [cytosol] + 2 Pi [cytosol]. (No4), encoded by PPA1.
- H2O + PPi -> pmet_HMR_3979 in the peroxisome. (arm), encoded by LHPP or PPA2 or PRUNE1 or PPA1.
- 4.9759e-06 prot_Q9H008 [extracellular] + pmet_HMR_3979 [peroxisome] -> H+ [peroxisome] + 2 Pi [peroxisome]. (No1), encoded by LHPP.
- 4.9759e-06 prot_Q9H2U2 [extracellular] + pmet_HMR_3979 [peroxisome] -> H+ [peroxisome] + 2 Pi [peroxisome]. (No2), encoded by PPA2.
- 4.9759e-06 prot_Q86TP1 [extracellular] + pmet_HMR_3979 [peroxisome] -> H+ [peroxisome] + 2 Pi [peroxisome]. (No3), encoded by PRUNE1.
- 4.9759e-06 prot_Q15181 [extracellular] + pmet_HMR_3979 [peroxisome] -> H+ [peroxisome] + 2 Pi [peroxisome]. (No4), encoded by PPA1.
- FADH2 + ubiquinone -> pmet_HMR_6911 in the mitochondria. (arm), encoded by ETFB or ETFA or SDHC or ETFDH.
- pmet_HMR_6911 [mitochondria] + 3.4125e-06 prot_P38117 [extracellular] -> FAD [mitochondria] + ubiquinol [mitochondria]. (No1), encoded by ETFB.
- pmet_HMR_6911 [mitochondria] + 3.4125e-06 prot_P13804 [extracellular] -> FAD [mitochondria] + ubiquinol [mitochondria]. (No2), encoded by ETFA.
- 3.4125e-06 prot_Q99643 [extracellular] + pmet_HMR_6911 [mitochondria] -> FAD [mitochondria] + ubiquinol [mitochondria]. (No3), encoded by SDHC.
- pmet_HMR_6911 [mitochondria] + 3.4125e-06 prot_Q16134 [extracellular] -> FAD [mitochondria] + ubiquinol [mitochondria]. (No4), encoded by ETFDH.
- H2O + PPi -> pmet_HMR_6912 in the mitochondria. (arm), encoded by LHPP or PPA2 or PRUNE1 or PPA1.
- 4.9759e-06 prot_Q9H008 [extracellular] + pmet_HMR_6912 [mitochondria] -> H+ [mitochondria] + 2 Pi [mitochondria]. (No1), encoded by LHPP.
- 4.9759e-06 prot_Q9H2U2 [extracellular] + pmet_HMR_6912 [mitochondria] -> H+ [mitochondria] + 2 Pi [mitochondria]. (No2), encoded by PPA2.
- 4.9759e-06 prot_Q86TP1 [extracellular] + pmet_HMR_6912 [mitochondria] -> H+ [mitochondria] + 2 Pi [mitochondria]. (No3), encoded by PRUNE1.
- 4.9759e-06 prot_Q15181 [extracellular] + pmet_HMR_6912 [mitochondria] -> H+ [mitochondria] + 2 Pi [mitochondria]. (No4), encoded by PPA1.
- ADP [mitochondria] + Pi [mitochondria] + 3 H+ [inner mitochondria] + 1.634e-05 prot_O75947 [extracellular] + 1.634e-05 prot_O75964 [extracellular] + 1.634e-05 prot_P00846 [extracellular] + 1.634e-05 prot_P03928 [extracellular] + 1.634e-05 prot_P05496 [extracellular] + 1.634e-05 prot_P06576 [extracellular] + 1.634e-05 prot_P18859 [extracellular] + 1.634e-05 prot_P24539 [extracellular] + 1.634e-05 prot_P25705 [extracellular] + 1.634e-05 prot_P30049 [extracellular] + 1.634e-05 prot_P36542 [extracellular] + 1.634e-05 prot_P48047 [extracellular] + 1.634e-05 prot_P48201 [extracellular] + 1.634e-05 prot_P56134 [extracellular] + 1.634e-05 prot_P56378 [extracellular] + 1.634e-05 prot_P56381 [extracellular] + 1.634e-05 prot_P56385 [extracellular] + 1.634e-05 prot_Q06055 [extracellular] + 1.634e-05 prot_Q96IX5 [extracellular] -> ATP [mitochondria] + 2 H+ [mitochondria] + H2O [mitochondria]. (No1), encoded by ATP5F1D and ATP5F1B and ATP5PB and ATP5F1E and ATP5MC2 and ATP5F1A and ATP5MC3 and ATP5PF and ATP5MJ and ATP5MC1 and ATP5F1C and ATP5MG and ATP5PD and ATP5ME and ATP5MK and MT-ATP6 and MT-ATP8 and ATP5MF and ATP5PO.
- 5 H+ [mitochondria] + NADH [mitochondria] + ubiquinone [mitochondria] + 0.00010288 prot_O00217 [extracellular] + 0.00010288 prot_O00483 [extracellular] + 0.00010288 prot_O14561 [extracellular] + 0.00010288 prot_O15239 [extracellular] + 0.00010288 prot_O43181 [extracellular] + 0.00010288 prot_O43674 [extracellular] + 0.00010288 prot_O43676 [extracellular] + 0.00010288 prot_O43677 [extracellular] + 0.00010288 prot_O43678 [extracellular] + 0.00010288 prot_O43920 [extracellular] + 0.00010288 prot_O75251 [extracellular] + 0.00010288 prot_O75306 [extracellular] + 0.00010288 prot_O75380 [extracellular] + 0.00010288 prot_O75438 [extracellular] + 0.00010288 prot_O75489 [extracellular] + 0.00010288 prot_O95139 [extracellular] + 0.00010288 prot_O95167 [extracellular] + 0.00010288 prot_O95168 [extracellular] + 0.00010288 prot_O95169 [extracellular] + 0.00010288 prot_O95178 [extracellular] + 0.00010288 prot_O95298 [extracellular] + 0.00010288 prot_O95299 [extracellular] + 0.00010288 prot_O96000 [extracellular] + 0.00010288 prot_P03886 [extracellular] + 0.00010288 prot_P03891 [extracellular] + 0.00010288 prot_P03897 [extracellular] + 0.00010288 prot_P03901 [extracellular] + 0.00010288 prot_P03905 [extracellular] + 0.00010288 prot_P03915 [extracellular] + 0.00010288 prot_P03923 [extracellular] + 0.00010288 prot_P17568 [extracellular] + 0.00010288 prot_P19404 [extracellular] + 0.00010288 prot_P28331 [extracellular] + 0.00010288 prot_P49821 [extracellular] + 0.00010288 prot_P51970 [extracellular] + 0.00010288 prot_P56181 [extracellular] + 0.00010288 prot_P56556 [extracellular] + 0.00010288 prot_Q16718 [extracellular] + 0.00010288 prot_Q16795 [extracellular] + 0.00010288 prot_Q86Y39 [extracellular] + 0.00010288 prot_Q9NX14 [extracellular] + 0.00010288 prot_Q9P0J0 [extracellular] + 0.00010288 prot_Q9UI09 [extracellular] + 0.00010288 prot_Q9Y6M9 [extracellular] -> NAD+ [mitochondria] + ubiquinol [mitochondria] + 4 H+ [inner mitochondria]. (No1), encoded by NDUFAB1 and NDUFS1 and NDUFB4 and NDUFB2 and NDUFB7 and NDUFC1 and NDUFS8 and NDUFS7 and NDUFB3 and NDUFA8 and NDUFA1 and NDUFA5 and NDUFA10 and NDUFA2 and NDUFB5 and NDUFA9 and NDUFB10 and NDUFS6 and NDUFB11 and NDUFB9 and NDUFC2 and NDUFS2 and NDUFV3 and NDUFS4 and NDUFB6 and NDUFB8 and NDUFV1 and NDUFS5 and NDUFA3 and NDUFA11 and NDUFV2 and NDUFB1 and NDUFA12 and NDUFA6 and NDUFA13 and COXFA4 and MT-ND6 and MT-ND2 and MT-ND5 and MT-ND3 and MT-ND4 and MT-ND1 and MT-ND4L and NDUFS3.
- FAD + ubiquinol -> pmet_HMR_6911_REV in the mitochondria. (reversible) (arm), encoded by ETFB or ETFA or SDHC or ETFDH.
- 3.4125e-06 prot_P38117 [extracellular] + pmet_HMR_6911_REV [mitochondria] -> FADH2 [mitochondria] + ubiquinone [mitochondria]. (reversible) (No1), encoded by ETFB.
- 3.4125e-06 prot_P13804 [extracellular] + pmet_HMR_6911_REV [mitochondria] -> FADH2 [mitochondria] + ubiquinone [mitochondria]. (reversible) (No2), encoded by ETFA.
- 3.4125e-06 prot_Q99643 [extracellular] + pmet_HMR_6911_REV [mitochondria] -> FADH2 [mitochondria] + ubiquinone [mitochondria]. (reversible) (No3), encoded by SDHC.
- 3.4125e-06 prot_Q16134 [extracellular] + pmet_HMR_6911_REV [mitochondria] -> FADH2 [mitochondria] + ubiquinone [mitochondria]. (reversible) (No4), encoded by ETFDH.
- 2 ferricytochrome C [mitochondria] + 2 H+ [mitochondria] + ubiquinol [mitochondria] + 1.9841e-06 prot_O14949 [extracellular] + 1.9841e-06 prot_O14957 [extracellular] + 1.9841e-06 prot_P00156 [extracellular] + 1.9841e-06 prot_P07919 [extracellular] + 1.9841e-06 prot_P08574 [extracellular] + 1.9841e-06 prot_P14927 [extracellular] + 1.9841e-06 prot_P22695 [extracellular] + 1.9841e-06 prot_P31930 [extracellular] + 1.9841e-06 prot_P47985 [extracellular] + 1.9841e-06 prot_Q9UDW1 [extracellular] -> 2 ferrocytochrome C [mitochondria] + ubiquinone [mitochondria] + 4 H+ [inner mitochondria]. (No1), encoded by UQCRC1 and UQCR11 and UQCRC2 and UQCRB and UQCRQ and UQCRFS1 and UQCRH and CYC1 and UQCR10 and MT-CYB.
- 4 ferrocytochrome C [mitochondria] + 7.92 H+ [mitochondria] + O2 [mitochondria] + 9.2593e-05 prot_P00395 [extracellular] + 9.2593e-05 prot_P00403 [extracellular] + 9.2593e-05 prot_P00414 [extracellular] + 9.2593e-05 prot_P09669 [extracellular] + 9.2593e-05 prot_P10176 [extracellular] + 9.2593e-05 prot_P10606 [extracellular] + 9.2593e-05 prot_P12074 [extracellular] + 9.2593e-05 prot_P13073 [extracellular] + 9.2593e-05 prot_P14854 [extracellular] + 9.2593e-05 prot_P15954 [extracellular] + 9.2593e-05 prot_P20674 [extracellular] + 9.2593e-05 prot_P24310 [extracellular] + 9.2593e-05 prot_P24311 [extracellular] + 9.2593e-05 prot_Q02221 [extracellular] + 9.2593e-05 prot_Q6YFQ2 [extracellular] + 9.2593e-05 prot_Q7Z4L0 [extracellular] + 9.2593e-05 prot_Q8TF08 [extracellular] + 9.2593e-05 prot_Q96KJ9 [extracellular] -> 4 ferricytochrome C [mitochondria] + 1.96 H2O [mitochondria] + 0.02 O2- [mitochondria] + 4 H+ [inner mitochondria]. CYOOm3i (No1), encoded by COX6A1 and COX6B1 and COX7C and COX4I2 and COX4I1 and COX7B and COX5B and COX6A2 and COX6B2 and COX7A1 and COX6C and COX7B2 and COX8A and COX5A and COX8C and MT-CO2 and MT-CO1 and MT-CO3.